AGORA2 Rikenellaceae nov ERR2221101: Urea cycle
Organism: Rikenellaceae nov ERR2221101
3 reactions and 3 genes.

1. Arginase, EC 3.5.3.1
   L-arginine + Water -> Ornithine + Urea  (cytosol)
   Genes: ERR2221101.contigs.RAST.CDS.2168 or ERR2221101.contigs.RAST.CDS.2531

2. ornithine carbamoyltransferase, EC 2.1.3.3
   Carbamoyl phosphate + Ornithine <-> L-citrulline + proton + hydrogenphosphate  (cytosol)
   Genes: ERR2221101.contigs.RAST.CDS.1204

3. L-Glutamate 5-Semialdehyde Dehydratase (Spontaneous)
   L-Glutamate 5-semialdehyde -> 1-Pyrroline-5-carboxylate + Water + proton  (cytosol)

Genes: ERR2221101.contigs.RAST.CDS.2168, ERR2221101.contigs.RAST.CDS.2531, ERR2221101.contigs.RAST.CDS.1204